Vitamin A metabolism in Escherichia coli KTE120
Subsystem of AGORA2 Escherichia coli KTE120, a genome-scale metabolic model of Escherichia coli KTE120, version 2.01. It holds 6 reactions and 11 genes.

1. Retinol Dehydrogenase (All-Trans) (RDH1), EC 1.1.1.1, 1.1.1.105
   Nicotinamide adenine dinucleotide + All-trans-Retinol <=> proton + Nicotinamide adenine dinucleotide - reduced + All-trans-Retinal  (cytosol)
   Genes: WII_RS08310 or WP_000741518.1 or WII_RS18910 or WII_RS03210 or WII_RS15530 or WII_RS06390 or WP_001058802.1

2. Retinal Dehydrogenase (RADH), EC 1.2.1.36
   Water + Nicotinamide adenine dinucleotide + All-trans-Retinal => 2 proton + Nicotinamide adenine dinucleotide - reduced + all-trans-retinoate  (cytosol)
   Genes: WII_RS07130

3. Retinol Isomerase (11-Cis) (RETI1), EC 5.2.1.7
   All-trans-Retinol <=> 11-cis-retinol  (cytosol)
   Genes: WP_001216325.1

4. Long-Chain-Alcohol O-Fatty-Acyltransferase (HMR_6671), EC 2.3.1.75, 2.3.1.76, 2.3.1.135
   Palmitoyl-CoA (n-C16:0CoA) + 11-cis-retinol <=> 11-Cis-Retinyl-Palmitate + Coenzyme A  (cytosol)
   Genes: WII_RS01615 or WP_000086722.1

5. Acyl-CoA:retinol O-acyltransferase (RTNLAT)
   Acyl coenzyme A + All-trans-Retinol <=> Retinyl Ester + Coenzyme A + proton  (cytosol)
   Genes: WII_RS01615 or WP_000086722.1

6. retinal:NAD+ oxidoreductase (RTNLOR)
   9-cis-Retinal + Water + Nicotinamide adenine dinucleotide <=> 9-cis-retinoate + 2 proton + Nicotinamide adenine dinucleotide - reduced  (cytosol)
   Genes: WII_RS07130